PS_utrecht_gapfilled_RCH2-Succinate (NJPBioInfoProjects/bf768_final_project_psimiae_database): Glycerophospholipid metabolism
Organism: an organism or community that the file does not name
13 reactions and 4 genes.
The model file names no subsystems; reactions are grouped by the subsystem or pathway that their identifiers have in BiGG, VMH, KEGG or MetaCyc, so a group may be only a fragment of its pathway.

reaction | equation | compartment | EC | gene rule | PMID
rxn00611_c0: sn-Glycerol-3-phosphate:NAD+ 2-oxidoreductase | NADH + H+ + Glycerone-phosphate => Glycerol-3-phosphate + NAD | cytosol | 1.1.1.8, 1.1.1.94 | - | -
rxn08546_c0: glycerol-3-phosphate acyltransferase (C12:0) | Glycerol-3-phosphate + Dodecanoyl-ACP => ACP + 1-dodecanoyl-sn-glycerol 3-phosphate | cytosol | 2.3.1.15 | PS417_24515 and PS417_02105 and PS417_21435 and PS417_02110 | -
rxn08548_c0: glycerol-3-phosphate acyltransferase (C14:1) | 2 H+ + Glycerol-3-phosphate + Tetradecenoyl-ACP => ACP + 1-tetradec-7-enoyl-sn-glycerol 3-phosphate | cytosol | 2.3.1.15 | PS417_24515 and PS417_02105 and PS417_21435 and PS417_02110 | -
rxn08549_c0: glycerol-3-phosphate acyltransferase (C16:0) | 2 H+ + Glycerol-3-phosphate + Palmitoyl-ACP => ACP + 1-hexadecanoyl-sn-glycerol 3-phosphate | cytosol | 2.3.1.15 | PS417_24515 and PS417_02105 and PS417_21435 and PS417_02110 | -
rxn08799_c0: Lysophospholipase L1 (2-acylglycerophosphotidate, n-C16:0) (periplasm) | H2O + 1-hexadecanoyl-sn-glycerol 3-phosphate => Palmitate + Glycerol-3-phosphate + 2 H+ | cytosol | 3.1.1.5 | - | -
rxn08551_c0: glycerol-3-phosphate acyltransferase (C18:0) | Octadecanoyl-ACP + Glycerol-3-phosphate + H+ => ACP + 1-octadecanoyl-sn-glycerol 3-phosphate | cytosol | 2.3.1.15 | - | -
rxn08088_c0: 1-octadecanoyl-sn-glycerol 3-phosphate O-acyltransferase (n-C18:0) | 2 H+ + Octadecanoyl-ACP + 1-octadecanoyl-sn-glycerol 3-phosphate => ACP + 1,2-dioctadecanoyl-sn-glycerol 3-phosphate | cytosol | 2.3.1.51 | - | -
rxn08224_c0: cardiolipin hydrolase (periplasm, n-C18:0) | Phosphatidylglycerol dioctadecanoyl + 1,2-dioctadecanoyl-sn-glycerol 3-phosphate => H2O + cardiolipin tetraoctadecanoyl | cytosol | - | - | -
rxn08231_c0: cardiolipin synthase (periplasmic, n-C18:0) | cardiolipin tetraoctadecanoyl + Glycerol => 2 Phosphatidylglycerol dioctadecanoyl | cytosol | - | - | -
rxn01073_c0: sn-Glycero-3-phosphoethanolamine glycerophosphohydrolase | Aminoethanol + Glycerol-3-phosphate + H+ => H2O + Glycerophosphoethanolamine | cytosol | 3.1.4.2, 3.1.4.46 | - | -
rxn08843_c0: Lysophospholipase L2 (2-acylglycerophosphoethanolamine, n-C18:0) | H+ + Glycerophosphoethanolamine + ocdca => 2-Acyl-sn-glycero-3-phosphoethanolamine (n-C18:0) + H2O | cytosol | 3.1.1.5 | - | -
rxn09135_c0: Phospholipase A1 (phosphatidylethanolamine, n-C18:0) (periplasm) | H+ + ocdca + 2-Acyl-sn-glycero-3-phosphoethanolamine (n-C18:0) => phosphatidylethanolamine dioctadecanoyl + H2O | cytosol | 3.1.1.32 | - | -
rxn00539_c0: ethanolamine ammonia-lyase (acetaldehyde-forming) | NH3 + Acetaldehyde => Aminoethanol | cytosol | 4.3.1.7 | - | -

Genes: PS417_24515, PS417_02105, PS417_21435, PS417_02110